# Cardiolipin Biosynthesis CL(11:0/18:2(9Z,11Z)/i-20:0/i-20:0) (SMP0185350)

Organism: Homo sapiens
Category: Metabolite Pathway / Metabolic

## Summary
Cardiolipin (CL) is an important component of the inner mitochondrial membrane where it constitutes about 20% of the total lipid composition. It is essential for the optimal function of numerous enzymes that are involved in mitochondrial energy metabolism (Wikipedia). Cardiolipin biosynthesis occurs mainly in the mitochondria, but there also exists an alternative synthesis route for CDP-diacylglycerol that takes place in the endoplasmic reticulum. This second route may supplement this pathway. All membrane-localized enzymes are coloured dark green in the image. First, dihydroxyacetone phosphate (or glycerone phosphate) from glycolysis is used by the cytosolic enzyme glycerol-3-phosphate dehydrogenase [NAD(+)] to synthesize sn-glycerol 3-phosphate. Second, the mitochondrial outer membrane enzyme glycerol-3-phosphate acyltransferase esterifies an acyl-group to the sn-1 position of sn-glycerol 3-phosphate to form 1-acyl-sn-glycerol 3-phosphate (lysophosphatidic acid or LPA). Third, the enzyme 1-acyl-sn-glycerol-3-phosphate acyltransferase converts LPA into phosphatidic acid (PA or 1,2-diacyl-sn-glycerol 3-phosphate) by esterifying an acyl-group to the sn-2 position of the glycerol backbone. PA is then transferred to the inner mitochondrial membrane to continue cardiolipin synthesis. Fourth, magnesium-dependent phosphatidate cytidylyltransferase catalyzes the conversion of PA into CDP-diacylglycerol. Fifth, CDP-diacylglycerol--glycerol-3-phosphate 3-phosphatidyltransferase synthesizes phosphatidylglycerophosphate (PGP). Sixth, phosphatidylglycerophosphatase and protein-tyrosine phosphatase dephosphorylates PGP to form phosphatidylglycerol (PG). Last, cardiolipin synthase catalyzes the synthesis of cardiolipin by transferring a phosphatidyl group from a second CDP-diacylglycerol to PG. It requires a divalent metal cation cofactor.

## Reactions among these elements
1. Dihydroxyacetone phosphate + NADH => Glycerol 3-phosphate + NAD; catalyst: Glycerol-3-phosphate dehydrogenase [NAD(+)], cytoplasmic (GPD1)

## Proteins
Glycerol-3-phosphate dehydrogenase [NAD(+)], cytoplasmic (GPD1, P21695); 1-Acyl-sn-glycerol-3-phosphate acyltransferase epsilon (AGPAT5, Q9NUQ2); Phosphatidate cytidylyltransferase 2 (CDS2, O95674); CDP-diacylglycerol--glycerol-3-phosphate 3-phosphatidyltransferase, mitochondrial (PGS1, Q32NB8); Phosphatidylglycerophosphatase and protein-tyrosine phosphatase 1 (PTPMT1, Q8WUK0); Cardiolipin synthase (CRLS1, Q9UJA2); Glycerol-3-phosphate acyltransferase

## Genes in the diagram
GPAM

## Metabolites
(9Z,11Z)-Octadecadienoyl-CoA; CDP-DG(i-20:0/i-20:0); Coenzyme A; Cytidine monophosphate; Cytidine triphosphate; Dihydroxyacetone phosphate; Glycerol 3-phosphate; Hydrogen Ion; NAD; NADH; PG(16:0/16:0); Phosphate; Pyrophosphate; Undecanoyl-CoA; Water

## References
PMID 16678169, PMID 21173190, PMID 22409430, PMID 18238778, PMID 16460752, PMID 24549054, PMID 7772607, PMID 14702039, PMID 17974005